# Biosynthesis of nucleotide sugars - Salmonella enterica subsp. enterica serovar Gallinarum/pullorum RKS5078
KEGG pathway sel01250
Organism: Salmonella enterica subsp. enterica serovar Gallinarum/pullorum RKS5078 (Prokaryotes > Bacteria > Enterobacteria > Salmonella)
Projected from a reference pathway through KEGG orthologs, so not all of it need apply to this organism.
Class: Pathway map

UDP-MurNAc biosynthesis, Fru-6P => UDP-MurNAc (module M00995, complete in this genome):
1) D-Fructose 6-phosphate => D-Glucosamine 6-phosphate. L-Glutamine + D-Fructose 6-phosphate <=> L-Glutamate + D-Glucosamine 6-phosphate (R00768, EC 2.6.1.16). Catalysed by glutamine---fructose-6-phosphate transaminase (isomerizing): glmS (SPUL_3709).
2) D-Glucosamine 6-phosphate => alpha-D-Glucosamine 1-phosphate. alpha-D-Glucosamine 1-phosphate <=> D-Glucosamine 6-phosphate (R02060, EC 5.4.2.10). Catalysed by phosphoglucosamine mutase: mrsA (SPUL_3301).
3) alpha-D-Glucosamine 1-phosphate => N-Acetyl-alpha-D-glucosamine 1-phosphate. Acetyl-CoA + alpha-D-Glucosamine 1-phosphate <=> CoA + N-Acetyl-alpha-D-glucosamine 1-phosphate (R05332, EC 2.3.1.157). Catalysed by bifunctional UDP-N-acetylglucosamine pyrophosphorylase / glucosamine-1-phosphate N-acetyltransferase: glmU (SPUL_3708).
4) N-Acetyl-alpha-D-glucosamine 1-phosphate => UDP-N-acetyl-alpha-D-glucosamine. UTP + N-Acetyl-alpha-D-glucosamine 1-phosphate <=> Diphosphate + UDP-N-acetyl-alpha-D-glucosamine (R00416, EC 2.7.7.23). Catalysed by bifunctional UDP-N-acetylglucosamine pyrophosphorylase / glucosamine-1-phosphate N-acetyltransferase: glmU.
5) UDP-N-acetyl-alpha-D-glucosamine => UDP-N-acetyl-3-(1-carboxyvinyl)-D-glucosamine. Phosphoenolpyruvate + UDP-N-acetyl-alpha-D-glucosamine <=> UDP-N-acetyl-3-(1-carboxyvinyl)-D-glucosamine + Orthophosphate (R00660, EC 2.5.1.7). Catalysed by UDP-N-acetylglucosamine 1-carboxyvinyltransferase: murA (SPUL_3317).
6) UDP-N-acetyl-3-(1-carboxyvinyl)-D-glucosamine => UDP-N-acetylmuramate. UDP-N-acetylmuramate + NAD+ <=> UDP-N-acetyl-3-(1-carboxyvinyl)-D-glucosamine + NADH + H+ (R03191, EC 1.3.1.98). Catalysed by UDP-N-acetylmuramate dehydrogenase: murB (SPUL_3444). Alternatively: UDP-N-acetylmuramate + NADP+ <=> UDP-N-acetyl-3-(1-carboxyvinyl)-D-glucosamine + NADPH + H+ (R03192, EC 1.3.1.98). Catalysed by UDP-N-acetylmuramate dehydrogenase: murB.

CDP-Tyv biosynthesis, Glc-1P => CDP-Par => CDP-Tyv (module M01029, complete in this genome):
1) D-Glucose 1-phosphate => CDP-glucose. CTP + D-Glucose 1-phosphate <=> Diphosphate + CDP-glucose (R00956, EC 2.7.7.33). Catalysed by glucose-1-phosphate cytidylyltransferase: rfbF (SPUL_0805).
2) CDP-glucose => CDP-4-dehydro-6-deoxy-D-glucose. CDP-glucose <=> CDP-4-dehydro-6-deoxy-D-glucose + H2O (R02426, EC 4.2.1.45). Catalysed by CDP-glucose 4,6-dehydratase: rfbG (SPUL_0806).
3) CDP-4-dehydro-6-deoxy-D-glucose => CDP-4-dehydro-3,6-dideoxy-D-glucose. CDP-4-dehydro-3,6-dideoxy-D-glucose + NAD+ + H2O <=> CDP-4-dehydro-6-deoxy-D-glucose + NADH + H+ (R03391, EC 1.17.1.1). Catalysed by CDP-4-dehydro-6-deoxyglucose reductase, E3: SPUL_0804; CDP-4-dehydro-6-deoxyglucose reductase, E1: rfbH (SPUL_0807). Alternatively: CDP-4-dehydro-3,6-dideoxy-D-glucose + NADP+ + H2O <=> CDP-4-dehydro-6-deoxy-D-glucose + NADPH + H+ (R03392, EC 1.17.1.1). Catalysed by CDP-4-dehydro-6-deoxyglucose reductase, E3: SPUL_0804; CDP-4-dehydro-6-deoxyglucose reductase, E1: rfbH.
4) CDP-4-dehydro-3,6-dideoxy-D-glucose => CDP-3,6-dideoxy-D-glucose. CDP-3,6-dideoxy-D-glucose + NADP+ <=> CDP-4-dehydro-3,6-dideoxy-D-glucose + NADPH + H+ (R04265, EC 1.1.1.342). Catalysed by CDP-paratose synthetase: rfbS (SPUL_0808).
5) CDP-3,6-dideoxy-D-glucose <=> CDP-3,6-dideoxy-D-mannose (R04266, EC 5.1.3.10). Catalysed by CDP-paratose 2-epimerase: rfbE (SPUL_0809).

ADP-LDmanHep biosynthesis, sedoheptulose-7P => ADP-LDmanHep (module M00064, complete in this genome):
1) Sedoheptulose 7-phosphate <=> D-glycero-beta-D-manno-Heptose 7-phosphate (R05645, EC 5.3.1.28). Catalysed by D-sedoheptulose 7-phosphate isomerase: ghmA (SPUL_2663).
2) D-glycero-beta-D-manno-Heptose 7-phosphate => D-glycero-beta-D-manno-Heptose 1,7-bisphosphate. ATP + D-glycero-beta-D-manno-Heptose 7-phosphate <=> ADP + D-glycero-beta-D-manno-Heptose 1,7-bisphosphate (R05646, EC 2.7.1.167). Catalysed by D-beta-D-heptose 7-phosphate kinase / D-beta-D-heptose 1-phosphate adenosyltransferase: rfaE (SPUL_3213).
3) D-glycero-beta-D-manno-Heptose 1,7-bisphosphate => D-glycero-beta-D-manno-Heptose 1-phosphate. D-glycero-beta-D-manno-Heptose 1,7-bisphosphate + H2O <=> D-glycero-beta-D-manno-Heptose 1-phosphate + Orthophosphate (R05647, EC 3.1.3.82). Catalysed by D-glycero-D-manno-heptose 1,7-bisphosphate phosphatase: SPUL_0268.
4) D-glycero-beta-D-manno-Heptose 1-phosphate => ADP-D-glycero-beta-D-manno-heptose. ATP + D-glycero-beta-D-manno-Heptose 1-phosphate <=> Diphosphate + ADP-D-glycero-beta-D-manno-heptose (R05644, EC 2.7.7.70). Catalysed by D-beta-D-heptose 7-phosphate kinase / D-beta-D-heptose 1-phosphate adenosyltransferase: rfaE.
5) ADP-D-glycero-beta-D-manno-heptose <=> ADP-L-glycero-beta-D-manno-heptose (R05176, EC 5.1.3.20). Catalysed by ADP-L-glycero-D-manno-heptose 6-epimerase: rfaD (SPUL_3854).

CMP-KDO biosynthesis, ribulose-5P => CMP-KDO (module M00063, complete in this genome):
1) D-Ribulose 5-phosphate => D-Arabinose 5-phosphate. D-Arabinose 5-phosphate <=> D-Ribulose 5-phosphate (R01530, EC 5.3.1.13). Catalysed by arabinose-5-phosphate isomerase: SPUL_3325.
2) D-Arabinose 5-phosphate => 3-Deoxy-D-manno-octulosonate 8-phosphate. 3-Deoxy-D-manno-octulosonate 8-phosphate + Orthophosphate <=> Phosphoenolpyruvate + D-Arabinose 5-phosphate + H2O (R03254, EC 2.5.1.55). Catalysed by 2-dehydro-3-deoxyphosphooctonate aldolase (KDO 8-P synthase): kdsA (SPUL_1584).
3) 3-Deoxy-D-manno-octulosonate 8-phosphate => 3-Deoxy-D-manno-octulosonate. 3-Deoxy-D-manno-octulosonate 8-phosphate + H2O <=> 3-Deoxy-D-manno-octulosonate + Orthophosphate (R03350, EC 3.1.3.45). Catalysed by 3-deoxy-D-manno-octulosonate 8-phosphate phosphatase (KDO 8-P phosphatase): SPUL_3326.
4) 3-Deoxy-D-manno-octulosonate => CMP-3-deoxy-D-manno-octulosonate. CTP + 3-Deoxy-D-manno-octulosonate <=> Diphosphate + CMP-3-deoxy-D-manno-octulosonate (R03351, EC 2.7.7.38). Catalysed by 3-deoxy-manno-octulosonate cytidylyltransferase (CMP-KDO synthetase): kdsB (SPUL_2019).

Und-P-alpha-L-Ara4N biosynthesis, UDP-Glc => UDP-L-Ara4FN => Und-P-alpha-L-Ara4N (module M00761, complete in this genome):
1) UDP-glucose => UDP-glucuronate. UDP-glucose + H2O + 2 NAD+ <=> UDP-glucuronate + 2 NADH + 2 H+ (R00286, EC 1.1.1.22). Catalysed by UDPglucose 6-dehydrogenase: udg (SPUL_0818).
2) UDP-glucuronate => UDP-L-Ara4O. UDP-glucuronate + NAD+ <=> UDP-L-Ara4O + CO2 + NADH + H+ (R07658, EC 1.1.1.305). Catalysed by UDP-4-amino-4-deoxy-L-arabinose formyltransferase / UDP-glucuronic acid dehydrogenase (UDP-4-keto-hexauronic acid decarboxylating): yfbG (SPUL_0591).
3) UDP-L-Ara4O => UDP-L-Ara4N. UDP-L-Ara4O + L-Glutamate <=> UDP-L-Ara4N + 2-Oxoglutarate (R07659, EC 2.6.1.87). Catalysed by UDP-4-amino-4-deoxy-L-arabinose-oxoglutarate aminotransferase: yfbE (SPUL_0593).
4) UDP-L-Ara4N => UDP-L-Ara4FN. 10-Formyltetrahydrofolate + UDP-L-Ara4N <=> Tetrahydrofolate + UDP-L-Ara4FN (R07660, EC 2.1.2.13). Catalysed by UDP-4-amino-4-deoxy-L-arabinose formyltransferase / UDP-glucuronic acid dehydrogenase (UDP-4-keto-hexauronic acid decarboxylating): yfbG.
5) UDP-L-Ara4FN => Undecaprenyl phosphate alpha-L-Ara4FN. UDP-L-Ara4FN + di-trans,poly-cis-Undecaprenyl phosphate <=> Undecaprenyl phosphate alpha-L-Ara4FN + UDP (R07661, EC 2.4.2.53). Catalysed by undecaprenyl-phosphate 4-deoxy-4-formamido-L-arabinose transferase: pmrF (SPUL_0592).
6) Undecaprenyl phosphate alpha-L-Ara4FN => Undecaprenyl phosphate alpha-L-Ara4N. Undecaprenyl phosphate alpha-L-Ara4FN + H2O <=> Undecaprenyl phosphate alpha-L-Ara4N + Formate (R07662, EC 3.5.1.-). Catalysed by undecaprenyl phosphate-alpha-L-ara4FN deformylase: SPUL_0590.

dTDP-L-Rha biosynthesis, Glc-1P => dTDP-L-Rha (module M00793, complete in this genome):
1) D-Glucose 1-phosphate => dTDP-glucose. dTTP + D-Glucose 1-phosphate <=> Diphosphate + dTDP-glucose (R02328, EC 2.7.7.24). Catalysed by glucose-1-phosphate thymidylyltransferase: rfbA (SPUL_0802).
2) dTDP-glucose => dTDP-4-oxo-6-deoxy-D-glucose. dTDP-glucose <=> dTDP-4-oxo-6-deoxy-D-glucose + H2O (R06513, EC 4.2.1.46). Catalysed by dTDP-glucose 4,6-dehydratase: rfbB (SPUL_0800), rffG (SPUL_3504).
3) dTDP-4-oxo-6-deoxy-D-glucose <=> dTDP-4-dehydro-beta-L-rhamnose (R06514, EC 5.1.3.13). Catalysed by dTDP-4-dehydrorhamnose 3,5-epimerase: rfbC (SPUL_0803).
4) dTDP-4-dehydro-beta-L-rhamnose => dTDP-L-rhamnose. dTDP-L-rhamnose + NADP+ <=> dTDP-4-dehydro-beta-L-rhamnose + NADPH + H+ (R02777, EC 1.1.1.133). Catalysed by dTDP-4-dehydrorhamnose reductase: rfbD (SPUL_0801).

dTDP-D-Fuc4NAc biosynthesis, Glc-1P => dTDP-D-Fuc4NAc (module M01025, complete in this genome):
1) D-Glucose 1-phosphate => dTDP-glucose. Reaction R02328 (rfbA), as in step 1 of module M00793.
2) dTDP-glucose => dTDP-4-oxo-6-deoxy-D-glucose. Reaction R06513 (rfbB, rffG), as in step 2 of module M00793.
3) dTDP-4-oxo-6-deoxy-D-glucose => dTDP-4-amino-4,6-dideoxy-D-galactose. dTDP-4-amino-4,6-dideoxy-D-galactose + 2-Oxoglutarate <=> dTDP-4-oxo-6-deoxy-D-glucose + L-Glutamate (R04438, EC 2.6.1.59). Catalysed by dTDP-4-amino-4,6-dideoxygalactose transaminase: wecE (SPUL_3501).
4) dTDP-4-amino-4,6-dideoxy-D-galactose => dTDP-4-acetamido-4,6-dideoxy-alpha-D-galactose. Acetyl-CoA + dTDP-4-amino-4,6-dideoxy-D-galactose <=> CoA + dTDP-4-acetamido-4,6-dideoxy-alpha-D-galactose (R10142, EC 2.3.1.210). Catalysed by dTDP-4-amino-4,6-dideoxy-D-galactose acyltransferase: wecD (SPUL_3502).

UDP-Glc biosynthesis, Glc => UDP-Glc (module M00549, complete in this genome):
1) alpha-D-Glucose => alpha-D-Glucose 6-phosphate. ATP + alpha-D-Glucose <=> ADP + alpha-D-Glucose 6-phosphate (R01786, EC 2.7.1.2). Catalysed by glucokinase: glk (SPUL_0475).
2) alpha-D-Glucose 6-phosphate => D-Glucose 1-phosphate. D-Glucose 1-phosphate <=> alpha-D-Glucose 6-phosphate (R00959, EC 5.4.2.2). Catalysed by phosphoglucomutase: pgm (SPUL_2265).
3) D-Glucose 1-phosphate => UDP-glucose. UTP + D-Glucose 1-phosphate <=> Diphosphate + UDP-glucose (R00289, EC 2.7.7.9). Catalysed by UTP--glucose-1-phosphate uridylyltransferase: galF (SPUL_0799), galU (SPUL_1566).

GDP-Man biosynthesis, Fru-6P => GDP-Man (module M01000, complete in this genome):
1) D-Fructose 6-phosphate <=> D-Mannose 6-phosphate. D-Mannose 6-phosphate <=> D-Fructose 6-phosphate (R00772, EC 5.3.1.8). Catalysed by mannose-6-phosphate isomerase: manA (SPUL_1281).
2) D-Mannose 6-phosphate <=> D-Mannose 1-phosphate (R01818, EC 5.4.2.8). Catalysed by phosphomannomutase: cpsG (SPUL_0793), rfbK (SPUL_0815).
3) D-Mannose 1-phosphate => GDP-mannose. GTP + D-Mannose 1-phosphate <=> Diphosphate + GDP-mannose (R00885, EC 2.7.7.13). Catalysed by mannose-1-phosphate guanylyltransferase: manC (SPUL_0792), rfbM (SPUL_0814).

UDP-Gal biosynthesis, Gal => UDP-Gal (module M00554, complete in this genome):
1) alpha-D-Galactose => alpha-D-Galactose 1-phosphate. ATP + alpha-D-Galactose <=> ADP + alpha-D-Galactose 1-phosphate (R01092, EC 2.7.1.6). Catalysed by galactokinase: galK (SPUL_2202).
2) alpha-D-Galactose 1-phosphate => UDP-alpha-D-galactose. UDP-glucose + alpha-D-Galactose 1-phosphate <=> D-Glucose 1-phosphate + UDP-alpha-D-galactose (R00955, EC 2.7.7.12). Catalysed by UDPglucose--hexose-1-phosphate uridylyltransferase: galT (SPUL_2201).

GDP-L-Fuc biosynthesis, GDP-Man => GDP-L-Fuc (module M01016, complete in this genome):
1) GDP-mannose => GDP-4-dehydro-6-deoxy-D-mannose. GDP-mannose <=> GDP-4-dehydro-6-deoxy-D-mannose + H2O (R00888, EC 4.2.1.47). Catalysed by GDPmannose 4,6-dehydratase: gmd (SPUL_0788).
2) GDP-4-dehydro-6-deoxy-D-mannose => GDP-L-fucose. GDP-L-fucose + NADP+ <=> GDP-4-dehydro-6-deoxy-D-mannose + NADPH + H+ (R05692, EC 1.1.1.271). Catalysed by GDP-L-fucose synthase: wcaG (SPUL_0789).

UDP-ManNAcA biosynthesis, UDP-GlcNAc => UDP-ManNAcA (module M01014, complete in this genome):
1) UDP-N-acetyl-alpha-D-glucosamine <=> UDP-N-acetyl-D-mannosamine (R00420, EC 5.1.3.14). Catalysed by UDP-N-acetylglucosamine 2-epimerase (non-hydrolysing): wecB (SPUL_3506).
2) UDP-N-acetyl-D-mannosamine => UDP-N-acetyl-D-mannosaminouronate. UDP-N-acetyl-D-mannosamine + 2 NAD+ + H2O <=> UDP-N-acetyl-D-mannosaminouronate + 2 NADH + 2 H+ (R03317, EC 1.1.1.336). Catalysed by UDP-N-acetyl-D-mannosaminuronic acid dehydrogenase: wecC (SPUL_3505).

GDP-DDmanHep biosynthesis, sedoheptulose-7P => GDP-DDmanHep (module M01028, partly present):
1) Sedoheptulose 7-phosphate <=> D-glycero-alpha-D-manno-Heptose 7-phosphate (R09769, EC 5.3.1.28). Catalysed by D-sedoheptulose 7-phosphate isomerase: ghmA.
2) D-glycero-alpha-D-manno-Heptose 7-phosphate => D-glycero-alpha-D-manno-Heptose 1,7-bisphosphate. Reaction R09770. No gene is listed for this step.
3) D-glycero-alpha-D-manno-Heptose 1,7-bisphosphate => D-glycero-alpha-D-manno-Heptose 1-phosphate. D-glycero-alpha-D-manno-Heptose 1,7-bisphosphate + H2O <=> D-glycero-alpha-D-manno-Heptose 1-phosphate + Orthophosphate (R09771, EC 3.1.3.83). Catalysed by D-glycero-D-manno-heptose 1,7-bisphosphate phosphatase: SPUL_0268.
4) D-glycero-alpha-D-manno-Heptose 1-phosphate => GDP-D-glycero-alpha-D-manno-heptose. Reaction R09772. No gene is listed for this step.

Further reactions:
1,6-Anhydro-N-acetyl-beta-muramate => N-Acetylmuramic acid 6-phosphate. ATP + 1,6-Anhydro-N-acetyl-beta-muramate + H2O <=> ADP + N-Acetylmuramic acid 6-phosphate (R12755, EC 2.7.1.170). Catalysed by anhydro-N-acetylmuramic acid kinase: SPUL_1261.
N-Acetyl-D-glucosamine => N-Acetyl-D-glucosamine 6-phosphate. ATP + N-Acetyl-D-glucosamine <=> ADP + N-Acetyl-D-glucosamine 6-phosphate (R01201, EC 2.7.1.59). Catalysed by N-acetylglucosamine kinase: ycfX (SPUL_1022).
UDP-glucose <=> UDP-alpha-D-galactose (R00291, EC 5.1.3.2). Catalysed by UDP-glucose 4-epimerase: galE (SPUL_2200).
alpha-D-Glucose 6-phosphate <=> D-Fructose 6-phosphate (R13199, EC 5.3.1.9). Catalysed by glucose-6-phosphate isomerase: pgi (SPUL_4210).
D-Fructose => D-Fructose 6-phosphate. ATP + D-Fructose <=> ADP + D-Fructose 6-phosphate (R00760, EC 2.7.1.4). Catalysed by fructokinase: yajF (SPUL_2578).

Modules complete in this genome:
CMP-KDO biosynthesis, ribulose-5P => CMP-KDO (M00063)
ADP-LDmanHep biosynthesis, sedoheptulose-7P => ADP-LDmanHep (M00064)
UDP-Glc biosynthesis, Glc => UDP-Glc (M00549)
Und-P-alpha-L-Ara4N biosynthesis, UDP-Glc => UDP-L-Ara4FN => Und-P-alpha-L-Ara4N (M00761)
UDP-Gal biosynthesis, Gal => UDP-Gal (M00554)
dTDP-L-Rha biosynthesis, Glc-1P => dTDP-L-Rha (M00793)
UDP-GlcNAc biosynthesis, prokaryotes, Fru-6P => UDP-GlcNAc (M00909)
UDP-MurNAc biosynthesis, Fru-6P => UDP-MurNAc (M00995)
GDP-L-Fuc biosynthesis, GDP-Man => GDP-L-Fuc (M01016)
CDP-Tyv biosynthesis, Glc-1P => CDP-Par => CDP-Tyv (M01029)
UDP-ManNAcA biosynthesis, UDP-GlcNAc => UDP-ManNAcA (M01014)
dTDP-D-Fuc4NAc biosynthesis, Glc-1P => dTDP-D-Fuc4NAc (M01025)
GDP-Man biosynthesis, Fru-6P => GDP-Man (M01000)
